Glycerophospholipid metabolism in Bartonella quintana Toulouse
Subsystem of AGORA 1.03 Bartonella quintana Toulouse, a genome-scale metabolic model of Bartonella quintana Toulouse. It holds 152 reactions and 12 genes.

- 14-methyl-hexa-decanoyl-ACP + CoA ⇌ acyl carrier protein + fa12coa,Anteiso-C17:0 CoA Anteisoheptadecanoyl-CoA in the cytosol. 14-methyl-hexa-decanoyl-ACP[acyl-carrier-protein] transferase, encoded by 283165.6.peg.569.
- 2-methylbutanoyl-CoA(4-) + acyl carrier protein ⇌ 2-methylbutanoyl-ACP,2-methylbutyryl-ACP + CoA in the cytosol. 2-methylbutanoyl-CoA[acyl-carrier-protein] transferase, encoded by 283165.6.peg.569.
- 12-methyl-tetra-decanoyl-ACP + CoA ⇌ acyl carrier protein + fa4coa,Anteiso-C15:0 CoA Anteisopentadecanoyl-CoA in the cytosol. 12-methyl-tetra-decanoyl-ACP[acyl-carrier-protein] transferase, encoded by 283165.6.peg.569.
- acyl carrier protein + isobutyryl-CoA(4-) ⇌ 2-methylpropionyl-ACP,isobutyryl-ACP + CoA in the cytosol. 2-methylpropionyl-CoA[acyl-carrier-protein] transferase, encoded by 283165.6.peg.569.
- 14-methyl-pentadecanoyl-ACP + CoA ⇌ acyl carrier protein + fa6coa,Iso-C16:0 CoA Isohexadecanoyl-CoA in the cytosol. 14-methyl-pentadecanoyl-ACP[acyl-carrier-protein] transferase, encoded by 283165.6.peg.569.
- 15-methyl-hexa-decanoyl-ACP + CoA ⇌ acyl carrier protein + fa11coa, Iso-C17:0 CoA Isoheptadecanoyl-CoA in the cytosol. 15-methyl-hexa-decanoyl-ACP[acyl-carrier-protein] transferase, encoded by 283165.6.peg.569.
- 13-methyl-tetra-decanoyl-ACP + CoA ⇌ acyl carrier protein + fa3coa,Iso-C15:0 CoA Isopentadecanoyl-CoA in the cytosol. 13-methyl-tetra-decanoyl-ACP[acyl-carrier-protein] transferase, encoded by 283165.6.peg.569.
- 12-methyl-tridecanoyl-ACP + CoA ⇌ acyl carrier protein + fa1coa,Iso-C14:0 CoA Isotetradecanoyl-CoA in the cytosol. 12-methyl-tridecanoyl-ACP[acyl-carrier-protein] transferase, encoded by 283165.6.peg.569.
- acyl carrier protein + Isovaleryl-CoA ⇌ 3-methylbutanoyl-ACP,isovaleryl-ACP + CoA in the cytosol. 3-methylbutanoyl-CoA[acyl-carrier-protein] transferase, encoded by 283165.6.peg.569.
- CoA + Palmitoyl-ACP (n-C16:0ACP) ⇌ acyl carrier protein + Palmitoyl-CoA (n-C16:0CoA) in the cytosol. hexadecanoyl-ACP[acyl-carrier-protein] transferase, encoded by 283165.6.peg.569.
- CoA + Octadecanoyl-ACP (n-C18:0ACP) ⇌ acyl carrier protein + Stearoyl-CoA (n-C18:0CoA) in the cytosol. stearyl-ACP[acyl-carrier-protein] transferase, encoded by 283165.6.peg.569.
- CoA + Myristoyl-ACP (n-C14:0ACP) ⇌ acyl carrier protein + Tetradecanoyl-CoA (n-C14:0CoA) in the cytosol. tetradecanoyl-ACP[acyl-carrier-protein] transferase, encoded by 283165.6.peg.569.
- 1-tetradecanoyl-sn-glycerol 3-phosphate + Tetradecanoyl-CoA (n-C14:0CoA) → CoA + 1,2-ditetradecanoyl-sn-glycerol 3-phosphate in the cytosol. myristoyl-1-acylglycerol-3-phosphate O-acyltransferase, encoded by 283165.6.peg.1612.
- CTP + H+ + 1,2-ditetradecanoyl-sn-glycerol 3-phosphate → CDP-1,2-ditetradecanoylglycerol + Diphosphate in the cytosol. CDP-diacylglycerol synthetase (n-C14:0) (EC 2.7.7.41), encoded by 283165.6.peg.843.
- CDP-1,2-ditetradecanoylglycerol + Glycerol 3-phosphate → CMP + H+ + Phosphatidylglycerophosphate (ditetradecanoyl, n-C14:0) in the cytosol. Phosphatidylglycerol synthase (n-C14:0), encoded by 283165.6.peg.588.
- CDP-1,2-ditetradecanoylglycerol + L-serine → CMP + H+ + phosphatidylserine (ditetradecanoyl, n-C14:0) in the cytosol. Phosphatidylserine syntase (n-C14:0), encoded by 283165.6.peg.555.
- H+ + phosphatidylserine (ditetradecanoyl, n-C14:0) → CO2 + phosphatidylethanolamine (ditetradecanoyl, n-C14:0) in the cytosol. Phosphatidylserine decarboxylase (n-C14:0), encoded by 283165.6.peg.554.
- 1-octadecanoyl-sn-glycerol 3-phosphate + Stearoyl-CoA (n-C18:0CoA) → CoA + 1,2-dioctadecanoyl-sn-glycerol 3-phosphate in the cytosol. stearoyl-1-acylglycerol-3-phosphate O-acyltransferase, encoded by 283165.6.peg.1612.
- CTP + H+ + 1,2-dioctadecanoyl-sn-glycerol 3-phosphate → CDP-1,2-dioctadecanoylglycerol + Diphosphate in the cytosol. CDP-diacylglycerol synthetase (n-C18:0) (EC 2.7.7.41), encoded by 283165.6.peg.843.
- CDP-1,2-dioctadecanoylglycerol + Glycerol 3-phosphate → CMP + H+ + Phosphatidylglycerophosphate (dioctadecanoyl, n-C18:0) in the cytosol. Phosphatidylglycerol synthase (n-C18:0) (EC 2.7.8.5), encoded by 283165.6.peg.588.
- H2O + Phosphatidylglycerophosphate (dioctadecanoyl, n-C18:0) → Phosphatidylglycerol (dioctadecanoyl, n-C18:0) + phosphate in the cytosol. phosphatidylglycerol phosphate phosphatase (n-C18:0) (EC 3.1.3.27), no gene assigned.
- 2 Phosphatidylglycerol (dioctadecanoyl, n-C18:0) ⇌ cardiolipin (tetraoctadecanoyl, n-C18:0) + Glycerol in the cytosol. stearoyl-cardiolipin synthase, encoded by 283165.6.peg.218.
- 2 Phosphatidylglycerol (ditetradecanoyl, n-C14:0) ⇌ cardiolipin (tetratetradecanoyl, n-C14:0) + Glycerol in the cytosol. myristoyl-cardiolipin synthase, encoded by 283165.6.peg.218.
- 2 Phosphatidylglycerol (dihexadecanoyl, n-C16:0) ⇌ cardiolipin (tetrahexadecanoyl, n-C16:0) + Glycerol in the cytosol. palmitoyl-cardiolipin synthase, encoded by 283165.6.peg.218.
- 2 Phosphatidylglycerol (12-methyl-tetradecanoyl, anteiso-C15) ⇌ cardiolipin (12-methyl-tetradecanoyl, anteiso-C15) + Glycerol in the cytosol. anteisopentadecanoyl-cardiolipin synthase, encoded by 283165.6.peg.218.
- 2 Phosphatidylglycerol (14-methyl-hexadecanoyl, anteiso-C17) ⇌ cardiolipin (14-methyl-hexadecanoyl, anteiso-C17) + Glycerol in the cytosol. anteisoheptadecanoyl-cardiolipin synthase, encoded by 283165.6.peg.218.
- 2 Phosphatidylglycerol (12-methyltridecanoyl, iso-C14) ⇌ cardiolipin (12-methyl-tridecanoyl, iso-C14) + Glycerol in the cytosol. isotetradecanoyl-cardiolipin synthase, encoded by 283165.6.peg.218.
- 2 Phosphatidylglycerol (13-methyltetradecanoyl, iso-C15) ⇌ cardiolipin (13-methyl-tetradecanoyl, iso-C15) + Glycerol in the cytosol. isopentadecanoyl-cardiolipin synthase, encoded by 283165.6.peg.218.
- 2 Phosphatidylglycerol (14-methylpentadecanoyl, iso-C16) ⇌ cardiolipin (14-methyl-pentadecanoyl, iso-C16) + Glycerol in the cytosol. isohexadecanoyl-cardiolipin synthase, encoded by 283165.6.peg.218.
- 2 Phosphatidylglycerol (15-methyl-hexadecanoyl, iso-C17) ⇌ cardiolipin (15-methyl-hexadecanoyl, iso-C17) + Glycerol in the cytosol. isoheptadecanoyl-cardiolipin synthase, encoded by 283165.6.peg.218.
- CDP-1,2-dioctadecanoylglycerol + L-serine → CMP + H+ + phosphatidylserine (dioctadecanoyl, n-C18:0) in the cytosol. Phosphatidylserine syntase (n-C18:0) (EC 2.7.8.8), encoded by 283165.6.peg.555.
- H+ + phosphatidylserine (dioctadecanoyl, n-C18:0) → CO2 + phosphatidylethanolamine (dioctadecanoyl, n-C18:0) in the cytosol. Phosphatidylserine decarboxylase (n-C18:0) (EC 4.1.1.65), encoded by 283165.6.peg.554.
- 1-hexadecanoyl-sn-glycerol 3-phosphate + Palmitoyl-CoA (n-C16:0CoA) → CoA + 1,2-dihexadecanoyl-sn-glycerol 3-phosphate in the cytosol. palmitoyl-1-acylglycerol-3-phosphate O-acyltransferase, encoded by 283165.6.peg.1612.
- CTP + H+ + 1,2-dihexadecanoyl-sn-glycerol 3-phosphate → CDP-1,2-dihexadecanoylglycerol + Diphosphate in the cytosol. CDP-diacylglycerol synthetase (n-C16:0) (EC 2.7.7.41), encoded by 283165.6.peg.843.
- CDP-1,2-dihexadecanoylglycerol + Glycerol 3-phosphate → CMP + H+ + Phosphatidylglycerophosphate (dihexadecanoyl, n-C16:0) in the cytosol. Phosphatidylglycerol synthase (n-C16:0) (EC 2.7.8.5), encoded by 283165.6.peg.588.
- CDP-1,2-dihexadecanoylglycerol + L-serine → CMP + H+ + phosphatidylserine (dihexadecanoyl, n-C16:0) in the cytosol. Phosphatidylserine syntase (n-C16:0) (EC 2.7.8.8), encoded by 283165.6.peg.555.
- H+ + phosphatidylserine (dihexadecanoyl, n-C16:0) → CO2 + phosphatidylethanolamine (dihexadecanoyl, n-C16:0) in the cytosol. Phosphatidylserine decarboxylase (n-C16:0) (EC 4.1.1.65), encoded by 283165.6.peg.554.
- 1-isotetradecanoyl-sn-glycerol 3-phosphate (12-methyl-tridecanoyl, iso-C14) + fa1coa,Iso-C14:0 CoA Isotetradecanoyl-CoA → CoA + H+ + 1,2-diisotetradecanoyl-sn-glycerol 3-phosphate (12-methyl-tridecanoyl, iso-C14) in the cytosol. isotetradecanoyl-1-acylglycerol-3-phosphate O-acyltransferase, encoded by 283165.6.peg.1612.
- CTP + H+ + 1,2-diisotetradecanoyl-sn-glycerol 3-phosphate (12-methyl-tridecanoyl, iso-C14) → CDP-1,2-diisotetradecanoylglycerol (12-methyl-tridecanoyl, iso-C14) + Diphosphate in the cytosol. isotetradecanoyl-phosphatidate cytidylyltransferase, encoded by 283165.6.peg.843.
- CDP-1,2-diisotetradecanoylglycerol (12-methyl-tridecanoyl, iso-C14) + Glycerol 3-phosphate → CMP + H+ + Phosphatidylglycerophosphate (12-methyltridecanoyl, iso-C14) in the cytosol. isotetradecanoyl-CDPdiacylglycerolsn-glycerol-3-phosphate 3-phosphatidyltransferase, encoded by 283165.6.peg.588.
- CDP-1,2-diisotetradecanoylglycerol (12-methyl-tridecanoyl, iso-C14) + L-serine → CMP + H+ + Phosphatidylserine (12-methyl-tridecanoyl, iso-C14) in the cytosol. isotetradecanoyl-CDPdiacylglycerol-serine O-phosphatidyltransferase, encoded by 283165.6.peg.555.
- H+ + Phosphatidylserine (12-methyl-tridecanoyl, iso-C14) → CO2 + Phosphatidylethanolamine (12-methyl-tridecanoyl, iso-C14) in the cytosol. isotetradecanoyl-phosphatidylserine decarboxylase, encoded by 283165.6.peg.554.
- Glycerol 3-phosphate + H+ + fa1coa,Iso-C14:0 CoA Isotetradecanoyl-CoA → 1-isotetradecanoyl-sn-glycerol 3-phosphate (12-methyl-tridecanoyl, iso-C14) + CoA in the cytosol. isotetradecanoyl-glycerol-3-phosphate O-acyltransferase, encoded by 283165.6.peg.775 and 283165.6.peg.678.
- 1-isopentadecanoyl-sn-glycerol 3-phosphate (13-methyl-tetradecanoyl, iso-C15) + fa3coa,Iso-C15:0 CoA Isopentadecanoyl-CoA → CoA + H+ + 1,2-diisopentadecanoyl-sn-glycerol 3-phosphate (13-methyl-tetradecanoyl, iso-C15) in the cytosol. isopentadecanoyl-1-acylglycerol-3-phosphate O-acyltransferase, encoded by 283165.6.peg.1612.
- CTP + H+ + 1,2-diisopentadecanoyl-sn-glycerol 3-phosphate (13-methyl-tetradecanoyl, iso-C15) → CDP-1,2-diisopentadecanoylglycerol (13-methyl-tetradecanoyl, iso-C15) + Diphosphate in the cytosol. isopentadecanoyl-phosphatidate cytidylyltransferase, encoded by 283165.6.peg.843.
- CDP-1,2-diisopentadecanoylglycerol (13-methyl-tetradecanoyl, iso-C15) + Glycerol 3-phosphate → CMP + H+ + Phosphatidylglycerophosphate (13-methyltetradecanoyl, iso-C15) in the cytosol. isopentadecanoyl-CDPdiacylglycerolsn-glycerol-3-phosphate 3-phosphatidyltransferase, encoded by 283165.6.peg.588.
- CDP-1,2-diisopentadecanoylglycerol (13-methyl-tetradecanoyl, iso-C15) + L-serine → CMP + H+ + Phosphatidylserine (13-methyl-tetradecanoyl, iso-C15) in the cytosol. isopentadecanoyl-CDPdiacylglycerol-serine O-phosphatidyltransferase, encoded by 283165.6.peg.555.
- H+ + Phosphatidylserine (13-methyl-tetradecanoyl, iso-C15) → CO2 + Phosphatidylethanolamine (13-methyl-tetradecanoyl, iso-C15) in the cytosol. isopentadecanoyl-phosphatidylserine decarboxylase, encoded by 283165.6.peg.554.
- Glycerol 3-phosphate + H+ + fa3coa,Iso-C15:0 CoA Isopentadecanoyl-CoA → 1-isopentadecanoyl-sn-glycerol 3-phosphate (13-methyl-tetradecanoyl, iso-C15) + CoA in the cytosol. isopentadecanoyl-glycerol-3-phosphate O-acyltransferase, encoded by 283165.6.peg.775 and 283165.6.peg.678.
- 1-isoheptadecanoyl-sn-glycerol 3-phosphate (15-methyl-hexadecanoyl, iso-C17) + fa11coa, Iso-C17:0 CoA Isoheptadecanoyl-CoA → CoA + 1,2-diisoheptadecanoyl-sn-glycerol 3-phosphate (15-methyl-hexadecanoyl, iso-C17) in the cytosol. isoheptadecanoyl-1-acylglycerol-3-phosphate O-acyltransferase, encoded by 283165.6.peg.1612.
- CTP + H+ + 1,2-diisoheptadecanoyl-sn-glycerol 3-phosphate (15-methyl-hexadecanoyl, iso-C17) → CDP-1,2-diisoheptadecanoylglycerol (15-methyl-hexadecanoyl, iso-C17) + Diphosphate in the cytosol. isoheptadecanoyl-phosphatidate cytidylyltransferase, encoded by 283165.6.peg.843.
- CDP-1,2-diisoheptadecanoylglycerol (15-methyl-hexadecanoyl, iso-C17) + Glycerol 3-phosphate → CMP + H+ + Phosphatidylglycerophosphate (15-methyl-hexadecanoyl, iso-C17) in the cytosol. isoheptadecanoyl-CDPdiacylglycerolsn-glycerol-3-phosphate 3-phosphatidyltransferase, encoded by 283165.6.peg.588.
- H2O + Phosphatidylglycerophosphate (15-methyl-hexadecanoyl, iso-C17) → Phosphatidylglycerol (15-methyl-hexadecanoyl, iso-C17) + phosphate in the cytosol. isoheptadecanoyl-Phosphatidylglycerophosphate phosphohydrolase, no gene assigned.
- CDP-1,2-diisoheptadecanoylglycerol (15-methyl-hexadecanoyl, iso-C17) + L-serine → CMP + H+ + Phosphatidylserine (15-methyl-hexadecanoyl, iso-C17) in the cytosol. isoheptadecanoyl-CDPdiacylglycerol-serine O-phosphatidyltransferase, encoded by 283165.6.peg.555.
- H+ + Phosphatidylserine (15-methyl-hexadecanoyl, iso-C17) → CO2 + Phosphatidylethanolamine (15-methyl-hexadecanoyl, iso-C17) in the cytosol. isoheptadecanoyl-phosphatidylserine decarboxylase, encoded by 283165.6.peg.554.
- Glycerol 3-phosphate + fa11coa, Iso-C17:0 CoA Isoheptadecanoyl-CoA → 1-isoheptadecanoyl-sn-glycerol 3-phosphate (15-methyl-hexadecanoyl, iso-C17) + CoA in the cytosol. isoheptadecanoyl-glycerol-3-phosphate O-acyltransferase, encoded by 283165.6.peg.775 and 283165.6.peg.678.
- 1-isohexadecanoyl-sn-glycerol 3-phosphate (14-methyl-pentadecanoyl, iso-C16) + fa6coa,Iso-C16:0 CoA Isohexadecanoyl-CoA → CoA + H+ + 1,2-diisohexadecanoyl-sn-glycerol 3-phosphate (14-methyl-pentadecanoyl, iso-C16) in the cytosol. isohexadecanoyl-1-acylglycerol-3-phosphate O-acyltransferase, encoded by 283165.6.peg.1612.
- CTP + H+ + 1,2-diisohexadecanoyl-sn-glycerol 3-phosphate (14-methyl-pentadecanoyl, iso-C16) → CDP-1,2-diisohexadecanoylglycerol (14-methyl-pentadecanoyl, iso-C16) + Diphosphate in the cytosol. isohexadecanoyl-phosphatidate cytidylyltransferase, encoded by 283165.6.peg.843.
- CDP-1,2-diisohexadecanoylglycerol (14-methyl-pentadecanoyl, iso-C16) + Glycerol 3-phosphate → CMP + H+ + Phosphatidylglycerophosphate (14-methylpentadecanoyl, iso-C16) in the cytosol. isohexadecanoyl-CDPdiacylglycerolsn-glycerol-3-phosphate 3-phosphatidyltransferase, encoded by 283165.6.peg.588.
- CDP-1,2-diisohexadecanoylglycerol (14-methyl-pentadecanoyl, iso-C16) + L-serine → CMP + H+ + Phosphatidylserine (14-methyl-pentadecanoyl, iso-C16) in the cytosol. isohexadecanoyl-CDPdiacylglycerol-serine O-phosphatidyltransferase, encoded by 283165.6.peg.555.
- H+ + Phosphatidylserine (14-methyl-pentadecanoyl, iso-C16) → CO2 + Phosphatidylethanolamine (14-methyl-pentadecanoyl, iso-C16) in the cytosol. isohexadecanoyl-phosphatidylserine decarboxylase, encoded by 283165.6.peg.554.
- Glycerol 3-phosphate + H+ + fa6coa,Iso-C16:0 CoA Isohexadecanoyl-CoA → 1-isohexadecanoyl-sn-glycerol 3-phosphate (14-methyl-pentadecanoyl, iso-C16) + CoA in the cytosol. isohexadecanoyl-glycerol-3-phosphate O-acyltransferase, encoded by 283165.6.peg.775 and 283165.6.peg.678.
- 1-anteisopentadecanoyl-sn-glycerol 3-phosphate (12-methyl-tetradecanoyl, anteiso-C15) + fa4coa,Anteiso-C15:0 CoA Anteisopentadecanoyl-CoA → CoA + H+ + 1,2-dianteisopentadecanoyl-sn-glycerol 3-phosphate (12-methyl-tetradecanoyl, anteiso-C15) in the cytosol. anteisopentadecanoyl-1-acylglycerol-3-phosphate O-acyltransferase, encoded by 283165.6.peg.1612.
- CTP + H+ + 1,2-dianteisopentadecanoyl-sn-glycerol 3-phosphate (12-methyl-tetradecanoyl, anteiso-C15) → CDP-1,2-dianteisopentadecanoylglycerol (12-methyl-tetradecanoyl, anteiso-C15) + Diphosphate in the cytosol. anteisopentadecanoyl-phosphatidate cytidylyltransferase, encoded by 283165.6.peg.843.
- CDP-1,2-dianteisopentadecanoylglycerol (12-methyl-tetradecanoyl, anteiso-C15) + Glycerol 3-phosphate → CMP + H+ + Phosphatidylglycerophosphate (12-methyl-tetradecanoyl, anteiso-C15) in the cytosol. anteisopentadecanoyl-CDPdiacylglycerolsn-glycerol-3-phosphate 3-phosphatidyltransferase, encoded by 283165.6.peg.588.
- CDP-1,2-dianteisopentadecanoylglycerol (12-methyl-tetradecanoyl, anteiso-C15) + L-serine → CMP + H+ + Phosphatidylserine (12-methyl-tetradecanoyl, anteiso-C15) in the cytosol. anteisopentadecanoyl-CDPdiacylglycerol-serine O-phosphatidyltransferase, encoded by 283165.6.peg.555.
- H+ + Phosphatidylserine (12-methyl-tetradecanoyl, anteiso-C15) → CO2 + Phosphatidylethanolamine (12-methyl-tetradecanoyl, anteiso-C15) in the cytosol. anteisopentadecanoyl-phosphatidylserine decarboxylase, encoded by 283165.6.peg.554.
- fa4coa,Anteiso-C15:0 CoA Anteisopentadecanoyl-CoA + Glycerol 3-phosphate + H+ → 1-anteisopentadecanoyl-sn-glycerol 3-phosphate (12-methyl-tetradecanoyl, anteiso-C15) + CoA in the cytosol. anteisopentadecanoyl-glycerol-3-phosphate O-acyltransferase, encoded by 283165.6.peg.775 and 283165.6.peg.678.
- 1-anteisoheptadecanoyl-sn-glycerol 3-phosphate (14-methyl-hexadecanoyl, anteiso-C17) + fa12coa,Anteiso-C17:0 CoA Anteisoheptadecanoyl-CoA → CoA + 1,2-dianteisoheptadecanoyl-sn-glycerol 3-phosphate (14-methyl-hexadecanoyl, anteiso-C17) in the cytosol. anteisoheptadecanoyl-1-acylglycerol-3-phosphate O-acyltransferase, encoded by 283165.6.peg.1612.
- CTP + H+ + 1,2-dianteisoheptadecanoyl-sn-glycerol 3-phosphate (14-methyl-hexadecanoyl, anteiso-C17) → CDP-1,2-dianteisoheptadecanoylglycerol (14-methyl-hexadecanoyl, anteiso-C17) + Diphosphate in the cytosol. anteisoheptadecanoyl-phosphatidate cytidylyltransferase, encoded by 283165.6.peg.843.
- CDP-1,2-dianteisoheptadecanoylglycerol (14-methyl-hexadecanoyl, anteiso-C17) + Glycerol 3-phosphate → CMP + H+ + Phosphatidylglycerophosphate (14-methyl-hexadecanoyl, anteiso-C17) in the cytosol. anteisoheptadecanoyl-CDPdiacylglycerolsn-glycerol-3-phosphate 3-phosphatidyltransferase, encoded by 283165.6.peg.588.
- H2O + Phosphatidylglycerophosphate (14-methyl-hexadecanoyl, anteiso-C17) → Phosphatidylglycerol (14-methyl-hexadecanoyl, anteiso-C17) + phosphate in the cytosol. anteisoheptadecanoyl-Phosphatidylglycerophosphate phosphohydrolase, no gene assigned.
- CDP-1,2-dianteisoheptadecanoylglycerol (14-methyl-hexadecanoyl, anteiso-C17) + L-serine → CMP + H+ + Phosphatidylserine (14-methyl-hexadecanoyl, anteiso-C17) in the cytosol. anteisoheptadecanoyl-CDPdiacylglycerol-serine O-phosphatidyltransferase, encoded by 283165.6.peg.555.
- H+ + Phosphatidylserine (14-methyl-hexadecanoyl, anteiso-C17) → CO2 + Phosphatidylethanolamine (14-methyl-hexadecanoyl, anteiso-C17) in the cytosol. anteisoheptadecanoyl-phosphatidylserine decarboxylase, encoded by 283165.6.peg.554.
- fa12coa,Anteiso-C17:0 CoA Anteisoheptadecanoyl-CoA + Glycerol 3-phosphate → 1-anteisoheptadecanoyl-sn-glycerol 3-phosphate (14-methyl-hexadecanoyl, anteiso-C17) + CoA in the cytosol. anteisoheptadecanoyl-glycerol-3-phosphate O-acyltransferase, encoded by 283165.6.peg.775 and 283165.6.peg.678.
- sn-Glycero-3-phosphocholine + H2O → Choline + Glycerol 3-phosphate + H+ in the cytosol. Glycerophosphodiester Phosphodiesterase (Glycerophosphocholine) (EC 3.1.4.2, 3.1.4.46), encoded by 283165.6.peg.223.
- Dodecanoyl-ACP (n-C12:0ACP) + Glycerol 3-phosphate → 1-acyl-sn-glycerol 3-phosphate(2-) + acyl carrier protein in the cytosol. glycerol-3-phosphate acyltransferase (C12:0) (EC 2.3.1.15), encoded by 283165.6.peg.775 and 283165.6.peg.678.
- 1-acyl-sn-glycerol 3-phosphate(2-) + Dodecanoyl-ACP (n-C12:0ACP) → acyl carrier protein + 1,2-didodecanoyl-sn-glycerol 3-phosphate in the cytosol. 1-tetradecanoyl-sn-glycerol 3-phosphate O-acyltransferase (n-C12:0) (EC 2.3.1.51), encoded by 283165.6.peg.1612.
- CTP + H+ + 1,2-didodecanoyl-sn-glycerol 3-phosphate → CDP-1,2-didodecanoylglycerol + Diphosphate in the cytosol. CDP-diacylglycerol synthetase (n-C12:0) (EC 2.7.7.41), encoded by 283165.6.peg.843.
- CDP-1,2-didodecanoylglycerol + Glycerol 3-phosphate → CMP + H+ + Phosphatidylglycerophosphate (didodecanoyl, n-C12:0) in the cytosol. Phosphatidylglycerol synthase (n-C12:0) (EC 2.7.8.5), encoded by 283165.6.peg.588.
- CDP-1,2-didodecanoylglycerol + L-serine → CMP + H+ + phosphatidylserine (didodecanoyl, n-C12:0) in the cytosol. Phosphatidylserine syntase (n-C12:0) (EC 2.7.8.8), encoded by 283165.6.peg.555.
- H+ + phosphatidylserine (didodecanoyl, n-C12:0) → CO2 + phosphatidylethanolamine (didodecanoyl, n-C12:0) in the cytosol. Phosphatidylserine decarboxylase (n-C12:0) (EC 4.1.1.65), encoded by 283165.6.peg.554.
- 1-acyl-sn-glycerol 3-phosphate(2-) + H2O → laurate + Glycerol 3-phosphate + H+ in the cytosol. Lysophospholipase L1 (2-acylglycerophosphotidate, n-C12:0), encoded by 283165.6.peg.651.
- Glycerol 3-phosphate + Myristoyl-ACP (n-C14:0ACP) → 1-tetradecanoyl-sn-glycerol 3-phosphate + acyl carrier protein in the cytosol. glycerol-3-phosphate acyltransferase (C14:0) (EC 2.3.1.15), encoded by 283165.6.peg.775 and 283165.6.peg.678.
- 1-tetradecanoyl-sn-glycerol 3-phosphate + Myristoyl-ACP (n-C14:0ACP) → acyl carrier protein + 1,2-ditetradecanoyl-sn-glycerol 3-phosphate in the cytosol. 1-tetradecanoyl-sn-glycerol 3-phosphate O-acyltransferase (n-C14:0) (EC 2.3.1.51), encoded by 283165.6.peg.1612.
- 1-tetradecanoyl-sn-glycerol 3-phosphate + H2O → Glycerol 3-phosphate + H+ + tetradecanoate (n-C14:0) in the cytosol. Lysophospholipase L1 (2-acylglycerophosphotidate, n-C14:0), encoded by 283165.6.peg.651.
- Glycerol 3-phosphate + cis-tetradec-7-enoyl-[acyl-carrier protein] (n-C14:1) → 1-tetradec-7-enoyl-sn-glycerol 3-phosphate + acyl carrier protein in the cytosol. glycerol-3-phosphate acyltransferase (C14:1) (EC 2.3.1.15), encoded by 283165.6.peg.775 and 283165.6.peg.678.
- 1-tetradec-7-enoyl-sn-glycerol 3-phosphate + cis-tetradec-7-enoyl-[acyl-carrier protein] (n-C14:1) → acyl carrier protein + 1,2-ditetradec-7-enoyl-sn-glycerol 3-phosphate in the cytosol. 1-tetradec-7-enoyl-sn-glycerol 3-phosphate O-acyltransferase (n-C14:1) (EC 2.3.1.51), encoded by 283165.6.peg.1612.
- CTP + H+ + 1,2-ditetradec-7-enoyl-sn-glycerol 3-phosphate → CDP-1,2-ditetradec-7-enoylglycerol + Diphosphate in the cytosol. CDP-diacylglycerol synthetase (n-C14:1) (EC 2.7.7.41), encoded by 283165.6.peg.843.
- CDP-1,2-ditetradec-7-enoylglycerol + Glycerol 3-phosphate → CMP + H+ + Phosphatidylglycerophosphate (ditetradec-7-enoyl, n-C14:1) in the cytosol. Phosphatidylglycerol synthase (n-C14:1), encoded by 283165.6.peg.588.
- CDP-1,2-ditetradec-7-enoylglycerol + L-serine → CMP + H+ + phosphatidylserine (ditetradec-7-enoyl, n-C14:1) in the cytosol. Phosphatidylserine syntase (n-C14:1), encoded by 283165.6.peg.555.
- H+ + phosphatidylserine (ditetradec-7-enoyl, n-C14:1) → CO2 + phosphatidylethanolamine (ditetradec-7-enoyl, n-C14:1) in the cytosol. Phosphatidylserine decarboxylase (n-C14:1), encoded by 283165.6.peg.554.
- 1-tetradec-7-enoyl-sn-glycerol 3-phosphate + H2O → Glycerol 3-phosphate + H+ + tetradecenoate (n-C14:1) in the cytosol. Lysophospholipase L1 (2-acylglycerophosphotidate, n-C14:1), encoded by 283165.6.peg.651.
- Glycerol 3-phosphate + Palmitoyl-ACP (n-C16:0ACP) → 1-hexadecanoyl-sn-glycerol 3-phosphate + acyl carrier protein in the cytosol. glycerol-3-phosphate acyltransferase (C16:0) (EC 2.3.1.15), encoded by 283165.6.peg.775 and 283165.6.peg.678.
- 1-hexadecanoyl-sn-glycerol 3-phosphate + Palmitoyl-ACP (n-C16:0ACP) → acyl carrier protein + 1,2-dihexadecanoyl-sn-glycerol 3-phosphate in the cytosol. 1-hexadecanoyl-sn-glycerol 3-phosphate O-acyltransferase (n-C16:0) (EC 2.3.1.51), encoded by 283165.6.peg.1612.
- 1-hexadecanoyl-sn-glycerol 3-phosphate + H2O → Glycerol 3-phosphate + H+ + Hexadecanoate (n-C16:0) in the cytosol. Lysophospholipase L1 (2-acylglycerophosphotidate, n-C16:0), encoded by 283165.6.peg.651.
- Glycerol 3-phosphate + cis-hexadec-9-enoyl-[acyl-carrier protein] (n-C16:1) → 1-hexadec-9-enoyl-sn-glycerol 3-phosphate + acyl carrier protein in the cytosol. glycerol-3-phosphate acyltransferase (C16:1) (EC 2.3.1.15), encoded by 283165.6.peg.775 and 283165.6.peg.678.
- 1-hexadec-9-enoyl-sn-glycerol 3-phosphate + cis-hexadec-9-enoyl-[acyl-carrier protein] (n-C16:1) → acyl carrier protein + 1,2-dihexadec-9-enoyl-sn-glycerol 3-phosphate in the cytosol. 1-hexadec-7-enoyl-sn-glycerol 3-phosphate O-acyltransferase (n-C16:1) (EC 2.3.1.51), encoded by 283165.6.peg.1612.
- CTP + H+ + 1,2-dihexadec-9-enoyl-sn-glycerol 3-phosphate → CDP-1,2-dihexadec-9-enoylglycerol + Diphosphate in the cytosol. CDP-diacylglycerol synthetase (n-C16:1) (EC 2.7.7.41), encoded by 283165.6.peg.843.
- CDP-1,2-dihexadec-9-enoylglycerol + Glycerol 3-phosphate → CMP + H+ + Phosphatidylglycerophosphate (dihexadec-9-enoyl, n-C16:1) in the cytosol. Phosphatidylglycerol synthase (n-C16:1) (EC 2.7.8.5), encoded by 283165.6.peg.588.
- CDP-1,2-dihexadec-9-enoylglycerol + L-serine → CMP + H+ + phosphatidylserine (dihexadec-9-enoyl, n-C16:1) in the cytosol. Phosphatidylserine syntase (n-C16:1) (EC 2.7.8.8), encoded by 283165.6.peg.555.
- H+ + phosphatidylserine (dihexadec-9-enoyl, n-C16:1) → CO2 + phosphatidylethanolamine (dihexadec-9enoyl, n-C16:1) in the cytosol. Phosphatidylserine decarboxylase (n-C16:1) (EC 4.1.1.65), encoded by 283165.6.peg.554.
- 1-hexadec-9-enoyl-sn-glycerol 3-phosphate + H2O → Glycerol 3-phosphate + H+ + Hexadecenoate (n-C16:1) in the cytosol. Lysophospholipase L1 (2-acylglycerophosphotidate, n-C16:1), encoded by 283165.6.peg.651.
- Glycerol 3-phosphate + Octadecanoyl-ACP (n-C18:0ACP) → 1-octadecanoyl-sn-glycerol 3-phosphate + acyl carrier protein in the cytosol. glycerol-3-phosphate acyltransferase (C18:0) (EC 2.3.1.15), encoded by 283165.6.peg.775 and 283165.6.peg.678.
- 1-octadecanoyl-sn-glycerol 3-phosphate + Octadecanoyl-ACP (n-C18:0ACP) → acyl carrier protein + 1,2-dioctadecanoyl-sn-glycerol 3-phosphate in the cytosol. 1-octadecanoyl-sn-glycerol 3-phosphate O-acyltransferase (n-C18:0) (EC 2.3.1.51), encoded by 283165.6.peg.1612.
- 1-octadecanoyl-sn-glycerol 3-phosphate + H2O → Glycerol 3-phosphate + H+ + octadecanoate (n-C18:0) in the cytosol. Lysophospholipase L1 (2-acylglycerophosphotidate, n-C18:0), encoded by 283165.6.peg.651.
- Glycerol 3-phosphate + cis-octadec-11-enoyl-[acyl-carrier protein] (n-C18:1) → 1-octadec-11-enoyl-sn-glycerol 3-phosphate + acyl carrier protein in the cytosol. glycerol-3-phosphate acyltransferase (C18:1) (EC 2.3.1.15), encoded by 283165.6.peg.775 and 283165.6.peg.678.
- 1-octadec-11-enoyl-sn-glycerol 3-phosphate + cis-octadec-11-enoyl-[acyl-carrier protein] (n-C18:1) → acyl carrier protein + 1,2-dioctadec-11-enoyl-sn-glycerol 3-phosphate in the cytosol. 1-octadec-7-enoyl-sn-glycerol 3-phosphate O-acyltransferase (n-C18:1) (EC 2.3.1.51), encoded by 283165.6.peg.1612.
- CTP + H+ + 1,2-dioctadec-11-enoyl-sn-glycerol 3-phosphate → CDP-1,2-dioctadec-11-enoylglycerol + Diphosphate in the cytosol. CDP-diacylglycerol synthetase (n-C18:1) (EC 2.7.7.41), encoded by 283165.6.peg.843.
- CDP-1,2-dioctadec-11-enoylglycerol + Glycerol 3-phosphate → CMP + H+ + Phosphatidylglycerophosphate (dioctadec-11-enoyl, n-C18:1) in the cytosol. Phosphatidylglycerol synthase (n-C18:1) (EC 2.7.8.5), encoded by 283165.6.peg.588.
- CDP-1,2-dioctadec-11-enoylglycerol + L-serine → CMP + H+ + phosphatidylserine (dioctadec-11-enoyl, n-C18:1) in the cytosol. Phosphatidylserine syntase (n-C18:1) (EC 2.7.8.8), encoded by 283165.6.peg.555.
- H+ + phosphatidylserine (dioctadec-11-enoyl, n-C18:1) → CO2 + phosphatidylethanolamine (dioctadec-11-enoyl, n-C18:1) in the cytosol. Phosphatidylserine decarboxylase (n-C18:1) (EC 4.1.1.65), encoded by 283165.6.peg.554.
- 1-octadec-11-enoyl-sn-glycerol 3-phosphate + H2O → Glycerol 3-phosphate + H+ + octadecenoate (n-C18:1) in the cytosol. Lysophospholipase L1 (2-acylglycerophosphotidate, n-C18:1), encoded by 283165.6.peg.651.
- Glycerol 3-phosphate + NAD+ ⇌ Dihydroxyacetone phosphate + H+ + NADH in the cytosol. Glycerol-3-Phosphate Dehydrogenase (NAD) (EC 1.1.1.8, 1.1.1.94), encoded by 283165.6.peg.146.
- Glycerol 3-phosphate + NADP+ ⇌ Dihydroxyacetone phosphate + H+ + NADPH in the cytosol. glycerol-3-phosphate dehydrogenase (NADP) (EC 1.1.1.94), encoded by 283165.6.peg.146.
- 1-Acyl-sn-glycero-3-phosphoethanolamine (n-C12:0) + H2O → laurate + sn-Glycero-3-phosphoethanolamine + H+ in the cytosol. Lysophospholipase L1 (2-acylglycerophosphoethanolamine, n-C12:0), encoded by 283165.6.peg.651.
- sn-Glycero-3-phosphoethanolamine + H2O → Ethanolamine + Glycerol 3-phosphate + H+ in the cytosol. Glycerophosphodiester phosphodiesterase (Glycerophosphoethanolamine) (EC 3.1.4.2, 3.1.4.46), encoded by 283165.6.peg.223.
- 1-Acyl-sn-glycero-3-phosphoethanolamine (n-C14:0) + H2O → sn-Glycero-3-phosphoethanolamine + H+ + tetradecanoate (n-C14:0) in the cytosol. Lysophospholipase L1 (2-acylglycerophosphoethanolamine, n-C14:0), encoded by 283165.6.peg.651.
- 1-Acyl-sn-glycero-3-phosphoethanolamine (n-C14:1) + H2O → sn-Glycero-3-phosphoethanolamine + H+ + tetradecenoate (n-C14:1) in the cytosol. Lysophospholipase L1 (2-acylglycerophosphoethanolamine, n-C14:1), encoded by 283165.6.peg.651.
- 1-Acyl-sn-glycero-3-phosphoethanolamine (n-C16:0) + H2O → sn-Glycero-3-phosphoethanolamine + H+ + Hexadecanoate (n-C16:0) in the cytosol. Lysophospholipase L1 (2-acylglycerophosphoethanolamine, n-C16:0), encoded by 283165.6.peg.651.
- 1-Acyl-sn-glycero-3-phosphoethanolamine (n-C16:1) + H2O → sn-Glycero-3-phosphoethanolamine + H+ + Hexadecenoate (n-C16:1) in the cytosol. Lysophospholipase L1 (2-acylglycerophosphoethanolamine, n-C16:1), encoded by 283165.6.peg.651.
- 1-Acyl-sn-glycero-3-phosphoethanolamine (n-C18:0) + H2O → sn-Glycero-3-phosphoethanolamine + H+ + octadecanoate (n-C18:0) in the cytosol. Lysophospholipase L1 (2-acylglycerophosphoethanolamine, n-C18:0), encoded by 283165.6.peg.651.
- 1-Acyl-sn-glycero-3-phosphoethanolamine (n-C18:1) + H2O → sn-Glycero-3-phosphoethanolamine + H+ + octadecenoate (n-C18:1) in the cytosol. Lysophospholipase L1 (2-acylglycerophosphoethanolamine, n-C18:1), encoded by 283165.6.peg.651.
- 1-Acyl-sn-glycero-3-phosphoglycerol (n-C12:0) + H2O → laurate + Glycerophosphoglycerol + H+ in the cytosol. Lysophospholipase L1 (2-acylglycerophosphoglycerol, n-C12:0), encoded by 283165.6.peg.651.
- Glycerophosphoglycerol + H2O → Glycerol 3-phosphate + Glycerol + H+ in the cytosol. Glycerophosphodiester phosphodiesterase (Glycerophosphoglycerol) (EC 3.1.4.46), encoded by 283165.6.peg.223.
- 1-Acyl-sn-glycero-3-phosphoglycerol (n-C14:0) + H2O → Glycerophosphoglycerol + H+ + tetradecanoate (n-C14:0) in the cytosol. Lysophospholipase L1 (2-acylglycerophosphoglycerol, n-C14:0), encoded by 283165.6.peg.651.
- 1-Acyl-sn-glycero-3-phosphoglycerol (n-C14:1) + H2O → Glycerophosphoglycerol + H+ + tetradecenoate (n-C14:1) in the cytosol. Lysophospholipase L1 (2-acylglycerophosphoglycerol, n-C14:1), encoded by 283165.6.peg.651.
- 1-Acyl-sn-glycero-3-phosphoglycerol (n-C16:0) + H2O → Glycerophosphoglycerol + H+ + Hexadecanoate (n-C16:0) in the cytosol. Lysophospholipase L1 (2-acylglycerophosphoglycerol, n-C16:0), encoded by 283165.6.peg.651.
- 1-Acyl-sn-glycero-3-phosphoglycerol (n-C16:1) + H2O → Glycerophosphoglycerol + H+ + Hexadecenoate (n-C16:1) in the cytosol. Lysophospholipase L1 (2-acylglycerophosphoglycerol, n-C16:1), encoded by 283165.6.peg.651.
- 1-Acyl-sn-glycero-3-phosphoglycerol (n-C18:0) + H2O → Glycerophosphoglycerol + H+ + octadecanoate (n-C18:0) in the cytosol. Lysophospholipase L1 (2-acylglycerophosphoglycerol, n-C18:0), encoded by 283165.6.peg.651.
- 1-Acyl-sn-glycero-3-phosphoglycerol (n-C18:1) + H2O → Glycerophosphoglycerol + H+ + octadecenoate (n-C18:1) in the cytosol. Lysophospholipase L1 (2-acylglycerophosphoglycerol, n-C18:1), encoded by 283165.6.peg.651.
- 2-dodecanoyl-sn-glycerol 3-phosphate + H2O → laurate + Glycerol 3-phosphate + 2 H+ in the cytosol. Lysophospholipase L2 (2-acylglycerophosphotidate, n-C12:0) (EC 3.1.1.5), encoded by 283165.6.peg.651.
- 2-tetradecanoyl-sn-glycerol 3-phosphate + H2O → Glycerol 3-phosphate + 2 H+ + tetradecanoate (n-C14:0) in the cytosol. Lysophospholipase L2 (2-acylglycerophosphotidate, n-C14:0) (EC 3.1.1.5), encoded by 283165.6.peg.651.
- 2-tetradec-7-enoyl-sn-glycerol 3-phosphate + H2O → Glycerol 3-phosphate + 2 H+ + tetradecenoate (n-C14:1) in the cytosol. Lysophospholipase L2 (2-acylglycerophosphotidate, n-C14:1) (EC 3.1.1.5), encoded by 283165.6.peg.651.
- 2-hexadecanoyl-sn-glycerol 3-phosphate + H2O → Glycerol 3-phosphate + 2 H+ + Hexadecanoate (n-C16:0) in the cytosol. Lysophospholipase L2 (2-acylglycerophosphotidate, n-C16:0) (EC 3.1.1.5), encoded by 283165.6.peg.651.
- 2-hexadec-9-enoyl-sn-glycerol 3-phosphate + H2O → Glycerol 3-phosphate + 2 H+ + Hexadecenoate (n-C16:1) in the cytosol. Lysophospholipase L2 (2-acylglycerophosphotidate, n-C16:1), encoded by 283165.6.peg.651.
- 2-octadecanoyl-sn-glycerol 3-phosphate + H2O → Glycerol 3-phosphate + 2 H+ + octadecanoate (n-C18:0) in the cytosol. Lysophospholipase L2 (2-acylglycerophosphotidate, n-C18:0) (EC 3.1.1.5), encoded by 283165.6.peg.651.
- 2-octadec-11-enoyl-sn-glycerol 3-phosphate + H2O → Glycerol 3-phosphate + 2 H+ + octadecenoate (n-C18:1) in the cytosol. Lysophospholipase L2 (2-acylglycerophosphotidate, n-C18:1), encoded by 283165.6.peg.651.
- 2-Acyl-sn-glycero-3-phosphoethanolamine (n-C12:0) + H2O → laurate + sn-Glycero-3-phosphoethanolamine + H+ in the cytosol. Lysophospholipase L2 (2-acylglycerophosphoethanolamine, n-C12:0), encoded by 283165.6.peg.651.
- 2-Acyl-sn-glycero-3-phosphoethanolamine (n-C14:0) + H2O → sn-Glycero-3-phosphoethanolamine + H+ + tetradecanoate (n-C14:0) in the cytosol. Lysophospholipase L2 (2-acylglycerophosphoethanolamine, n-C14:0), encoded by 283165.6.peg.651.
- 2-Acyl-sn-glycero-3-phosphoethanolamine (n-C14:1) + H2O → sn-Glycero-3-phosphoethanolamine + H+ + tetradecenoate (n-C14:1) in the cytosol. Lysophospholipase L2 (2-acylglycerophosphoethanolamine, n-C14:1), encoded by 283165.6.peg.651.
- 2-Acyl-sn-glycero-3-phosphoethanolamine (n-C16:0) + H2O → sn-Glycero-3-phosphoethanolamine + H+ + Hexadecanoate (n-C16:0) in the cytosol. Lysophospholipase L2 (2-acylglycerophosphoethanolamine, n-C16:0) (EC 3.1.1.5), encoded by 283165.6.peg.651.
- 2-Acyl-sn-glycero-3-phosphoethanolamine (n-C16:1) + H2O → sn-Glycero-3-phosphoethanolamine + H+ + Hexadecenoate (n-C16:1) in the cytosol. Lysophospholipase L2 (2-acylglycerophosphoethanolamine, n-C16:1), encoded by 283165.6.peg.651.
- 2-Acyl-sn-glycero-3-phosphoethanolamine (n-C18:0) + H2O → sn-Glycero-3-phosphoethanolamine + H+ + octadecanoate (n-C18:0) in the cytosol. Lysophospholipase L2 (2-acylglycerophosphoethanolamine, n-C18:0) (EC 3.1.1.5), encoded by 283165.6.peg.651.
- 2-Acyl-sn-glycero-3-phosphoethanolamine (n-C18:1) + H2O → sn-Glycero-3-phosphoethanolamine + H+ + octadecenoate (n-C18:1) in the cytosol. Lysophospholipase L2 (2-acylglycerophosphoethanolamine, n-C18:1), encoded by 283165.6.peg.651.
- 2-Acyl-sn-glycero-3-phosphoglycerol (n-C12:0) + H2O → laurate + Glycerophosphoglycerol + H+ in the cytosol. Lysophospholipase L2 (2-acylglycerophosphoglycerol, n-C12:0), encoded by 283165.6.peg.651.
- 2-Acyl-sn-glycero-3-phosphoglycerol (n-C14:0) + H2O → Glycerophosphoglycerol + H+ + tetradecanoate (n-C14:0) in the cytosol. Lysophospholipase L2 (2-acylglycerophosphoglycerol, n-C14:0), encoded by 283165.6.peg.651.
- 2-Acyl-sn-glycero-3-phosphoglycerol (n-C14:1) + H2O → Glycerophosphoglycerol + H+ + tetradecenoate (n-C14:1) in the cytosol. Lysophospholipase L2 (2-acylglycerophosphoglycerol, n-C14:1), encoded by 283165.6.peg.651.
- 2-Acyl-sn-glycero-3-phosphoglycerol (n-C16:0) + H2O → Glycerophosphoglycerol + H+ + Hexadecanoate (n-C16:0) in the cytosol. Lysophospholipase L2 (2-acylglycerophosphoglycerol, n-C16:0), encoded by 283165.6.peg.651.
- 2-Acyl-sn-glycero-3-phosphoglycerol (n-C16:1) + H2O → Glycerophosphoglycerol + H+ + Hexadecenoate (n-C16:1) in the cytosol. Lysophospholipase L2 (2-acylglycerophosphoglycerol, n-C16:1), encoded by 283165.6.peg.651.
- 2-Acyl-sn-glycero-3-phosphoglycerol (n-C18:0) + H2O → Glycerophosphoglycerol + H+ + octadecanoate (n-C18:0) in the cytosol. Lysophospholipase L2 (2-acylglycerophosphoglycerol, n-C18:0), encoded by 283165.6.peg.651.
- 2-Acyl-sn-glycero-3-phosphoglycerol (n-C18:1) + H2O → Glycerophosphoglycerol + H+ + octadecenoate (n-C18:1) in the cytosol. Lysophospholipase L2 (2-acylglycerophosphoglycerol, n-C18:1), encoded by 283165.6.peg.651.

Genes: 283165.6.peg.569, 283165.6.peg.1612, 283165.6.peg.218, 283165.6.peg.843, 283165.6.peg.775, 283165.6.peg.678, 283165.6.peg.146, 283165.6.peg.223, 283165.6.peg.651, 283165.6.peg.588, 283165.6.peg.554, 283165.6.peg.555